Cecum.out.p_ctg.gfa.seq.fa.len.linear.fa.bin.684 (ParkinsonLab/ChickenGIT_modeling): adenosine deoxyribonucleotides de novo biosynthesis
Organism: an organism or community that the file does not name
12 reactions and 2 genes.

1. ATP:2'-deoxy-5-hydroxymethylcytidine-5'-diphosphate phosphotransferase, EC 2.7.4.6
   ATP + 2'-Deoxy-5-hydroxymethylcytidine-5'-diphosphate <=> ADP + 2'-Deoxy-5-hydroxymethylcytidine-5'-triphosphate  (cytosol)
   Genes: sequence_11_14347_13709 or sequence_5_97095_97733

2. ATP:UDP phosphotransferase, EC 2.7.4.6
   ATP + UDP <=> ADP + UTP  (cytosol)
   Genes: sequence_11_14347_13709 or sequence_5_97095_97733

3. ATP:GDP phosphotransferase, EC 2.7.4.6
   ATP + GDP <=> ADP + GTP  (cytosol)
   Genes: sequence_11_14347_13709 or sequence_5_97095_97733

4. ATP:nucleoside-diphosphate phosphotransferase, EC 2.7.4.6
   ATP + NDP <=> ADP + NTP  (cytosol)
   Genes: sequence_11_14347_13709 or sequence_5_97095_97733

5. ATP:CDP phosphotransferase, EC 2.7.4.6
   ATP + CDP <=> ADP + CTP  (cytosol)
   Genes: sequence_11_14347_13709 or sequence_5_97095_97733

6. ATP:IDP phosphotransferase, EC 2.7.4.6
   ATP + IDP <=> ADP + ITP  (cytosol)
   Genes: sequence_11_14347_13709 or sequence_5_97095_97733

7. ATP:dADP phosphotransferase, EC 2.7.4.6
   ATP + dADP <=> ADP + dATP  (cytosol)
   Genes: sequence_11_14347_13709 or sequence_5_97095_97733

8. ATP:dGDP phosphotransferase, EC 2.7.4.6
   ATP + dGDP <=> ADP + dGTP  (cytosol)
   Genes: sequence_11_14347_13709 or sequence_5_97095_97733

9. ATP:dTDP phosphotransferase, EC 2.7.4.6
   ATP + dTDP <=> ADP + TTP  (cytosol)
   Genes: sequence_11_14347_13709 or sequence_5_97095_97733

10. ATP:dCDP phosphotransferase, EC 2.7.4.6
   ATP + dCDP <=> ADP + dCTP  (cytosol)
   Genes: sequence_11_14347_13709 or sequence_5_97095_97733

11. ATP:dUDP phosphotransferase, EC 2.7.4.6
   ATP + dUDP <=> ADP + dUTP  (cytosol)
   Genes: sequence_11_14347_13709 or sequence_5_97095_97733

12. ATP:dIDP phosphotransferase, EC 2.7.4.6
   ATP + dIDP <=> ADP + dITP  (cytosol)
   Genes: sequence_11_14347_13709 or sequence_5_97095_97733